One subsystem of blankName (SysBioChalmers/Yarrowia_Multifactor), a genome-scale metabolic model of Yarrowia lipolytica CLIB122: 39 reactions and 23 genes.

1. Aminoacetone:oxygen oxidoreductase(deaminating)(flavin-containing)
   oxygen + aminoacetone + H2O + 0.826397 prot_standard => hydrogen peroxide + methylglyoxal + ammonium  (cytoplasm)

2. aspartate kinase
   ATP + L-aspartate + 0.0670277 prot_Q6C9F1 => ADP + 4-phospho-L-aspartate  (cytoplasm)
   Genes: YALI0D11704g

3. aspartate-semialdehyde dehydrogenase
   H+_p+1 + 4-phospho-L-aspartate + NADPH + 1.50397 prot_Q6C968 => L-aspartate 4-semialdehyde + phosphate + NADP(+)  (cytoplasm)
   Genes: YALI0D13596g

4. homoserine dehydrogenase (NADP)
   H+_p+1 + L-aspartate 4-semialdehyde + NADPH + 0.297564 prot_Q6CAP2 => NADP(+) + L-homoserine  (cytoplasm)
   Genes: YALI0D01089g

5. L-allo-threonine dehydrogenase
   NADP(+) + L-allothreonine + 6.95416 prot_Q6CCQ8 => H+_p+1 + NADPH + L-2-amino-3-oxobutanoate  (cytoplasm)
   Genes: YALI0C07414g

6. L-allo-threonine dehydrogenase (reversible)
   H+_p+1 + NADPH + L-2-amino-3-oxobutanoate + 3.42967 prot_Q6CCQ8 => NADP(+) + L-allothreonine  (cytoplasm)
   Genes: YALI0C07414g

7. L-serine dehydrogenase
   NADP(+) + L-serine + 0.740808 prot_Q6CCQ8 => H+_p+1 + NADPH + L-alpha-formylglycine  (cytoplasm)
   Genes: YALI0C07414g

8. L-allo-threonine aldolase
   L-allothreonine + 10.5037 prot_Q6CG81 => acetaldehyde + L-glycine  (cytoplasm)
   Genes: YALI0A21417g

9. glycine hydroxymethyltransferase (reversible)
   5,10-methylenetetrahydrofolate + L-glycine + H2O + 27.1984 prot_Q6C859 => L-serine + THF  (cytoplasm)
   Genes: YALI0D22484g

10. cystathionine beta-synthase
   L-homocysteine + L-serine + 0.750388 prot_Q6C6J2 => H2O + L-cystathionine  (cytoplasm)
   Genes: YALI0E09108g

11. cystathionine g-lyase
   H2O + L-cystathionine + 0.5304 prot_Q6CAR4 => ammonium + 2-oxobutanoate + L-cysteine  (cytoplasm)
   Genes: YALI0D00605g

12. cystathionine g-lyase
   H2O + L-cystathionine + 0.657529 prot_Q6C2Q9 => ammonium + 2-oxobutanoate + L-cysteine  (cytoplasm)
   Genes: YALI0F05874g

13. glycine hydroxymethyltransferase
   L-serine + THF + 0.0230039 prot_Q6C859 => 5,10-methylenetetrahydrofolate + L-glycine + H2O  (cytoplasm)
   Genes: YALI0D22484g

14. glycine hydroxymethyltransferase (reversible)
   5,10-methylenetetrahydrofolate + L-glycine + H2O + 5.85012 prot_Q6C5P5 => L-serine + THF  (cytoplasm)
   Genes: YALI0E16346g

15. glycine hydroxymethyltransferase
   L-serine + THF + 0.0224379 prot_Q6C5P5 => 5,10-methylenetetrahydrofolate + L-glycine + H2O  (cytoplasm)
   Genes: YALI0E16346g

16. L-Serine:glyoxylate aminotransferase (reversible)
   hydroxypyruvate + L-glycine + 0.477128 prot_Q6C5N1 => glyoxylate + L-serine  (cytoplasm)
   Genes: YALI0E16643g

17. L-Serine:glyoxylate aminotransferase
   glyoxylate + L-serine + 0.100504 prot_Q6C5N1 => hydroxypyruvate + L-glycine  (cytoplasm)
   Genes: YALI0E16643g

18. L-Serine:pyruvate aminotransferase (reversible)
   L-alanine + hydroxypyruvate + 0.172313 prot_Q6C055 => pyruvate + L-serine  (cytoplasm)
   Genes: YALI0F27665g

19. L-Serine:pyruvate aminotransferase
   pyruvate + L-serine + 0.180792 prot_Q6C055 => L-alanine + hydroxypyruvate  (cytoplasm)
   Genes: YALI0F27665g

20. L-serine deaminase
   L-serine + 0.0165114 prot_Q6C6D8 => ammonium + pyruvate  (cytoplasm)
   Genes: YALI0E10307g

21. serine racemase
   L-serine + 2.34169 prot_Q6C5N1 => D-serine  (cytoplasm)
   Genes: YALI0E16643g

22. serine racemase (reversible)
   D-serine + 2.34169 prot_Q6C5N1 => L-serine  (cytoplasm)
   Genes: YALI0E16643g

23. glycine C-acetyltransferase
   L-2-amino-3-oxobutanoate + CoA + 0.826397 prot_standard => L-glycine + acetyl-CoA  (cytoplasm)

24. homoserine kinase
   ATP + L-homoserine + 0.260022 prot_Q6C1T8 => H+_p+1 + ADP + O-phospho-L-homoserine  (cytoplasm)
   Genes: YALI0F13453g

25. threonine synthase
   H2O + O-phospho-L-homoserine + 0.00379405 prot_Q6C0N3 => phosphate + L-threonine  (cytoplasm)
   Genes: YALI0F23221g

26. threonine aldolase
   L-threonine + 0.250917 prot_Q6CG81 => acetaldehyde + L-glycine  (cytoplasm)
   Genes: YALI0A21417g

27. L-threonine deaminase
   L-threonine + 0.919921 prot_Q6C6D8 => ammonium + 2-oxobutanoate  (cytoplasm)
   Genes: YALI0E10307g

28. glycine hydroxymethyltransferase
   THF [mitochondrion] + L-serine [mitochondrion] + 0.0230039 prot_Q6C859 [cytoplasm] => 5,10-methylenetetrahydrofolate [mitochondrion] + L-glycine [mitochondrion] + H2O [mitochondrion]
   Genes: YALI0D22484g

29. glycine-cleavage complex (lipoamide)
   L-glycine [mitochondrion] + H+_p+1 [mitochondrion] + lipoamide [mitochondrion] + 0.0188281 prot_Q6C340 [cytoplasm] + 0.00814758 prot_Q6C7J7 [cytoplasm] + 0.0227204 prot_Q6C8C6 [cytoplasm] + 0.0464852 prot_Q6CHE0 [cytoplasm] => CO2 [mitochondrion] + S(8)-aminomethyldihydrolipoamide [mitochondrion]
   Genes: YALI0E00242g and YALI0F02849g and YALI0D20768g and YALI0A09856g

30. glycine-cleavage system (lipoamide)
   THF [mitochondrion] + S(8)-aminomethyldihydrolipoamide [mitochondrion] + 0.702061 prot_Q6C340 [cytoplasm] + 0.303806 prot_Q6C7J7 [cytoplasm] + 0.847197 prot_Q6C8C6 [cytoplasm] + 1.73334 prot_Q6CHE0 [cytoplasm] => 5,10-methylenetetrahydrofolate [mitochondrion] + ammonium [mitochondrion] + dihydrolipoamide [mitochondrion]
   Genes: YALI0E00242g and YALI0F02849g and YALI0D20768g and YALI0A09856g

31. glycine-cleavage complex (lipoamide)
   NAD [mitochondrion] + dihydrolipoamide [mitochondrion] + 0.0656959 prot_Q6C340 [cytoplasm] + 0.0284289 prot_Q6C7J7 [cytoplasm] + 0.0792772 prot_Q6C8C6 [cytoplasm] + 0.162198 prot_Q6CHE0 [cytoplasm] => H+_p+1 [mitochondrion] + NADH [mitochondrion] + lipoamide [mitochondrion]
   Genes: YALI0E00242g and YALI0F02849g and YALI0D20768g and YALI0A09856g

32. glycine-cleavage complex (lipoylprotein)
   L-glycine [mitochondrion] + H+_p+1 [mitochondrion] + lipoylprotein_C12H18N2O4S2R2(C2H2NOR)n [mitochondrion] + 12.0051 prot_Q6CHE0 [cytoplasm] => CO2 [mitochondrion] + S(8)-aminomethyldihydrolipoylprotein [mitochondrion]
   Genes: YALI0A09856g

33. glycine-cleavage complex (lipoylprotein)
   THF [mitochondrion] + H+_p+1 [mitochondrion] + S(8)-aminomethyldihydrolipoylprotein [mitochondrion] + 20.9956 prot_Q6C340 [cytoplasm] => 5,10-methylenetetrahydrofolate [mitochondrion] + ammonium [mitochondrion] + dihydrolipoylprotein [mitochondrion]
   Genes: YALI0F02849g

34. glycine-cleavage complex (lipoylprotein)
   NAD [mitochondrion] + dihydrolipoylprotein [mitochondrion] + 0.0164022 prot_Q6C8C6 [cytoplasm] => H+_p+1 [mitochondrion] + NADH [mitochondrion] + lipoylprotein_C12H18N2O4S2R2(C2H2NOR)n [mitochondrion]
   Genes: YALI0D20768g

35. glycine hydroxymethyltransferase
   THF [mitochondrion] + L-serine [mitochondrion] + 0.0224379 prot_Q6C5P5 [cytoplasm] => 5,10-methylenetetrahydrofolate [mitochondrion] + L-glycine [mitochondrion] + H2O [mitochondrion]
   Genes: YALI0E16346g

36. L-threonine deaminase
   L-threonine [mitochondrion] + 1.85515 prot_Q6CAI4 [cytoplasm] => 2-oxobutanoate [mitochondrion] + ammonium [mitochondrion]
   Genes: YALI0D02497g

37. phosphoglycerate dehydrogenase
   NAD + 3-phosphoglycerate + 1.23369 prot_Q6C284 => H+_p+1 + NADH + 3-phospho-hydroxypyruvate  (cytoplasm)
   Genes: YALI0F09966g

38. phosphoserine transaminase
   L-glutamate + 3-phospho-hydroxypyruvate + 0.967983 prot_Q6C2N1 => 2-oxoglutarate + 3-phospho-serine  (cytoplasm)
   Genes: YALI0F06468g

39. phosphoserine phosphatase (L-serine)
   H2O + 3-phospho-serine + 0.0823074 prot_Q6CDX6 => phosphate + L-serine  (cytoplasm)
   Genes: YALI0B20438g

Genes: YALI0A21417g, YALI0F23221g, YALI0D11704g, YALI0D13596g, YALI0E09108g, YALI0D00605g, YALI0F05874g, YALI0D22484g, YALI0E16346g, YALI0E00242g, YALI0F02849g, YALI0D20768g, YALI0A09856g, YALI0D01089g, YALI0F13453g, YALI0C07414g, YALI0E10307g, YALI0D02497g, YALI0F09966g, YALI0B20438g, YALI0F06468g, YALI0F27665g, YALI0E16643g

Subsystem: Glycine, serine and threonine metabolism